# Carotenoid biosynthesis - Metallosphaera sedula Ron 12/II
KEGG pathway mpru00906
Organism: Metallosphaera sedula Ron 12/II (Prokaryotes > Archaea > Thermoproteota > Metallosphaera)
The steps and any description are KEGG's general ones. This genome's genes are matched to them by orthology.
Class: Metabolism > Metabolism of terpenoids and polyketides

Lycopene biosynthesis, geranylgeranyl-PP => lycopene (module M00097, complete in this genome):
(1) Geranylgeranyl diphosphate => Prephytoene diphosphate. 2 Geranylgeranyl diphosphate <=> Diphosphate + Prephytoene diphosphate (R02065, EC 2.5.1.32). Catalysed by 15-cis-phytoene synthase: DFR88_01145.
(2) Prephytoene diphosphate => 15-cis-Phytoene. Prephytoene diphosphate <=> Diphosphate + 15-cis-Phytoene (R04218, EC 2.5.1.32). Catalysed by 15-cis-phytoene synthase: DFR88_01145.
(3) 15-cis-Phytoene => 15,9'-dicis-Phytofluene. Reaction R09653. No gene is listed for this step.
(4) 15,9'-dicis-Phytofluene => 9,15,9'-tricis-zeta-Carotene. Reaction R09654. No gene is listed for this step.
(5) 9,15,9'-tricis-zeta-Carotene => 9,9'-dicis-zeta-Carotene. Reaction R09655. No gene is listed for this step.
(6) 9,9'-dicis-zeta-Carotene => 7,9,9'-tricis-Neurosporene. Reaction R09656. No gene is listed for this step.
(7) 7,9,9'-tricis-Neurosporene => 7,9,7',9'-tetracis-Lycopene. Reaction R09658. No gene is listed for this step.
(8) 7,9,7',9'-tetracis-Lycopene => Lycopene. Reaction R07512. No gene is listed for this step.
(9) From the product of step 2: 15-cis-Phytoene => all-trans-Phytofluene. 15-cis-Phytoene + Acceptor <=> all-trans-Phytofluene + Reduced acceptor (R09692, EC 1.3.99.28, 1.3.99.29, 1.3.99.31). Catalysed by phytoene desaturase: crtI (DFR88_01155).
(10) all-trans-Phytofluene => all-trans-zeta-Carotene. all-trans-Phytofluene + Acceptor <=> all-trans-zeta-Carotene + Reduced acceptor (R04787, EC 1.3.99.28, 1.3.99.29, 1.3.99.31). Catalysed by phytoene desaturase: crtI.
(11) all-trans-zeta-Carotene => all-trans-Neurosporene. all-trans-zeta-Carotene + Reduced acceptor + Oxygen <=> all-trans-Neurosporene + 2 H2O + Acceptor (R04798, EC 1.3.99.26, 1.3.99.28, 1.3.99.31). Catalysed by phytoene desaturase: crtI.
(12) all-trans-Neurosporene => Lycopene. all-trans-Neurosporene + Reduced acceptor + Oxygen <=> Lycopene + Acceptor + 2 H2O (R04800, EC 1.3.99.26, 1.3.99.31). Catalysed by phytoene desaturase: crtI.

Zeaxanthin biosynthesis, lycopene => beta-carotene => zeaxanthin (module M01045, partly present):
(1) Lycopene => gamma-Carotene. Reaction R05341. No gene is listed for this step.
(2) gamma-Carotene => beta-Carotene. Reaction R03824. No gene is listed for this step.
(3) beta-Carotene => beta-Cryptoxanthin. beta-Carotene + 2 Reduced ferredoxin + H+ + Oxygen <=> beta-Cryptoxanthin + 2 Oxidized ferredoxin + H2O (R07558, EC 1.14.15.24). Catalysed by beta-carotene 3-hydroxylase: DFR88_01150.
(4) beta-Cryptoxanthin => Zeaxanthin. beta-Cryptoxanthin + 2 Reduced ferredoxin + H+ + Oxygen <=> Zeaxanthin + 2 Oxidized ferredoxin + H2O (R07559, EC 1.14.15.24). Catalysed by beta-carotene 3-hydroxylase: DFR88_01150.

Further reactions:
  alpha-Carotene => Zeinoxanthin. alpha-Carotene + 2 Reduced ferredoxin + H+ + Oxygen <=> Zeinoxanthin + 2 Oxidized ferredoxin + H2O (R07530, EC 1.14.15.24). Catalysed by beta-carotene 3-hydroxylase: DFR88_01150.
  Canthaxanthin => Phoenicoxanthin. Canthaxanthin + 2 Reduced ferredoxin + H+ + Oxygen <=> Phoenicoxanthin + 2 Oxidized ferredoxin + H2O (R07568, EC 1.14.15.24). Catalysed by beta-carotene 3-hydroxylase: DFR88_01150.
  Phoenicoxanthin => Astaxanthin. Phoenicoxanthin + 2 Reduced ferredoxin + H+ + Oxygen <=> Astaxanthin + 2 Oxidized ferredoxin + H2O (R07572, EC 1.14.15.24). Catalysed by beta-carotene 3-hydroxylase: DFR88_01150.
  Prephytoene diphosphate => 15-cis-Phytoene. Prephytoene diphosphate <=> all-trans-Phytoene + Diphosphate (R07270, EC 2.5.1.32). Catalysed by 15-cis-phytoene synthase: DFR88_01145.
  alpha-Cryptoxanthin => Lutein. alpha-Cryptoxanthin + 2 Reduced ferredoxin + H+ + Oxygen <=> Lutein + 2 Oxidized ferredoxin + H2O (R07851, EC 1.14.15.24). Catalysed by beta-carotene 3-hydroxylase: DFR88_01150.
  Echinenone => 3'-Hydroxyechinenone. Echinenone + 2 Reduced ferredoxin + H+ + Oxygen <=> 3'-Hydroxyechinenone + 2 Oxidized ferredoxin + H2O (R07561, EC 1.14.15.24). Catalysed by beta-carotene 3-hydroxylase: DFR88_01150.
  3'-Hydroxyechinenone => Adonixanthin. 3'-Hydroxyechinenone + 2 Reduced ferredoxin + H+ + Oxygen <=> Adonixanthin + 2 Oxidized ferredoxin + H2O (R07569, EC 1.14.15.24). Catalysed by beta-carotene 3-hydroxylase: DFR88_01150.
  Echinenone => 3-Hydroxyechinenone. Echinenone + 2 Reduced ferredoxin + H+ + Oxygen <=> 3-Hydroxyechinenone + 2 Oxidized ferredoxin + H2O (R07562, EC 1.14.15.24). Catalysed by beta-carotene 3-hydroxylase: DFR88_01150.
  3-Hydroxyechinenone => Adonixanthin. 3-Hydroxyechinenone + 2 Reduced ferredoxin + H+ + Oxygen <=> Adonixanthin + 2 Oxidized ferredoxin + H2O (R07570, EC 1.14.15.24). Catalysed by beta-carotene 3-hydroxylase: DFR88_01150.

Modules complete in this genome:
  Lycopene biosynthesis, geranylgeranyl-PP => lycopene (M00097)
